TCA cycle in an organism or community that the file does not name
Subsystem of SRR9205717.asm1 (Gibbons-Lab/2021_microbiome_course_data), a genome-scale metabolic model of an organism or community that the file does not name. It holds 5 reactions and 10 genes.
The model file names no subsystems; reactions are grouped by the subsystem or pathway that their identifiers have in BiGG, VMH, KEGG or MetaCyc, so a group may be only a fragment of its pathway.

1. FRD5, EC 1.3.99.1
   Fumarate + Menaquinol 6 => Menaquinone 6 + Succinate  (cytosol)

2. 2-oxoglutarate synthase (rev) (OOR3r), EC 1.2.7.3
   2-Oxoglutarate + CoA + Oxidized ferredoxin => H+ + CO2 + Reduced ferredoxin + Succinyl-CoA  (cytosol)
   Genes: k141_8_326 and k141_8_327

3. Pyruvate carboxylase (PC), EC 6.4.1.1
   ATP + Bicarbonate + Pyruvate => ADP + H+ + Oxaloacetate + Phosphate  (cytosol)
   Genes: k141_130_40 or k141_131_7 or k141_131_8 or k141_61_103 or k141_8_172 or (k141_130_40 and k141_131_8)

4. Pyruvate dehydrogenase (dihydrolipoamide dehydrogenase) reversible (PDHcr), EC 1.8.1.4
   Dihydrolipoamide + NAD+ => H+ + Lipoamide + NADH  (cytosol)
   Genes: k141_109_43 or k141_119_90 or k141_34_29

5. Oxoglutarate dehydrogenase (lipoamide) (AKGDa), EC 1.2.4.2
   2-Oxoglutarate + H+ + Lipoamide <=> CO2 + S Succinyldihydrolipoamide  (cytosol)

Genes: k141_8_326, k141_8_327, k141_130_40, k141_131_7, k141_131_8, k141_61_103, k141_8_172, k141_109_43, k141_119_90, k141_34_29